NT5072 (franciscozorrilla/melanie_screen_GEMs): Transport, Inner Membrane
Organism: an organism or community that the file does not name
118 reactions and 58 genes.
The model file names no subsystems; reactions are grouped by the subsystem or pathway that their identifiers have in BiGG, VMH, KEGG or MetaCyc, so a group may be only a fragment of its pathway.

reaction | equation | compartment | EC | gene rule | PMID
1,2 diacylglycerol transport via flipping (periplasm to cytoplasm, n-C12:0) | 1,2-Diacyl-sn-glycerol (didodecanoyl, n-C12:0) [periplasm] → 1,2-Diacyl-sn-glycerol (didodecanoyl, n-C12:0) [cytosol] | several | - | - | -
1,2 diacylglycerol transport via flipping (periplasm to cytoplasm, n-C14:0) | 1,2-Diacyl-sn-glycerol (ditetradecanoyl, n-C14:0) [periplasm] → 1,2-Diacyl-sn-glycerol (ditetradecanoyl, n-C14:0) [cytosol] | several | - | - | -
1,2 diacylglycerol transport via flipping (periplasm to cytoplasm, n-C14:1) | 1,2-Diacyl-sn-glycerol (ditetradec-7-enoyl, n-C14:1) [periplasm] → 1,2-Diacyl-sn-glycerol (ditetradec-7-enoyl, n-C14:1) [cytosol] | several | - | - | -
1,2 diacylglycerol transport via flipping (periplasm to cytoplasm, n-C16:1) | 1,2-Diacyl-sn-glycerol (dihexadec-9-enoyl, n-C16:1) [periplasm] → 1,2-Diacyl-sn-glycerol (dihexadec-9-enoyl, n-C16:1) [cytosol] | several | - | - | -
1,2 diacylglycerol transport via flipping (periplasm to cytoplasm, n-C18:0) | 1,2-Diacyl-sn-glycerol (dioctadecanoyl, n-C18:0) [periplasm] → 1,2-Diacyl-sn-glycerol (dioctadecanoyl, n-C18:0) [cytosol] | several | - | - | -
1,2 diacylglycerol transport via flipping (periplasm to cytoplasm, n-C18:1) | 1,2-Diacyl-sn-glycerol (dioctadec-11-enoyl, n-C18:1) [periplasm] → 1,2-Diacyl-sn-glycerol (dioctadec-11-enoyl, n-C18:1) [cytosol] | several | - | - | -
1,4-alpha-D-glucan transport via ABC system (periplasm) | ATP [cytosol] + H2O [cytosol] + 1,4-alpha-D-glucan [periplasm] → 1,4-alpha-D-glucan [cytosol] + ADP [cytosol] + H+ [cytosol] + Phosphate [cytosol] | several | - | - | -
2-Acyl-sn-glycero-3-phosphoethanolamine (n-C14:0) transporter via facilitated diffusion (periplasm) | 2-Acyl-sn-glycero-3-phosphoethanolamine (n-C14:0) [periplasm] → 2-Acyl-sn-glycero-3-phosphoethanolamine (n-C14:0) [cytosol] | several | - | - | -
2-Acyl-sn-glycero-3-phosphoethanolamine (n-C14:1) transporter via facilitated diffusion (periplasm) | 2-Acyl-sn-glycero-3-phosphoethanolamine (n-C14:1) [periplasm] → 2-Acyl-sn-glycero-3-phosphoethanolamine (n-C14:1) [cytosol] | several | - | - | -
2-Acyl-sn-glycero-3-phosphoethanolamine (n-C16:0) transporter via facilitated diffusion (periplasm) | 2-Acyl-sn-glycero-3-phosphoethanolamine (n-C16:0) [periplasm] → 2-Acyl-sn-glycero-3-phosphoethanolamine (n-C16:0) [cytosol] | several | - | - | -
2-Acyl-sn-glycero-3-phosphoethanolamine (n-C18:0) transporter via facilitated diffusion (periplasm) | 2-Acyl-sn-glycero-3-phosphoethanolamine (n-C18:0) [periplasm] → 2-Acyl-sn-glycero-3-phosphoethanolamine (n-C18:0) [cytosol] | several | - | - | -
2-Acyl-sn-glycero-3-phosphoethanolamine (n-C18:1) transporter via facilitated diffusion (periplasm) | 2-Acyl-sn-glycero-3-phosphoethanolamine (n-C18:1) [periplasm] → 2-Acyl-sn-glycero-3-phosphoethanolamine (n-C18:1) [cytosol] | several | - | - | -
2-Acyl-sn-glycero-3-phosphoglycerol (n-C14:0) transporter via facilitated diffusion (periplasm) | 2-Acyl-sn-glycero-3-phosphoglycerol (n-C14:0) [periplasm] → 2-Acyl-sn-glycero-3-phosphoglycerol (n-C14:0) [cytosol] | several | - | - | -
2-Acyl-sn-glycero-3-phosphoglycerol (n-C16:0) transporter via facilitated diffusion (periplasm) | 2-Acyl-sn-glycero-3-phosphoglycerol (n-C16:0) [periplasm] → 2-Acyl-sn-glycero-3-phosphoglycerol (n-C16:0) [cytosol] | several | - | - | -
2-Acyl-sn-glycero-3-phosphoglycerol (n-C16:1) transporter via facilitated diffusion (periplasm) | 2-Acyl-sn-glycero-3-phosphoglycerol (n-C16:1) [periplasm] → 2-Acyl-sn-glycero-3-phosphoglycerol (n-C16:1) [cytosol] | several | - | - | -
2-Acyl-sn-glycero-3-phosphoglycerol (n-C18:1) transporter via facilitated diffusion (periplasm) | 2-Acyl-sn-glycero-3-phosphoglycerol (n-C18:1) [periplasm] → 2-Acyl-sn-glycero-3-phosphoglycerol (n-C18:1) [cytosol] | several | - | - | -
3-hydroxypropionate transport via proton symport (periplasm) | 3-Hydroxypropanoate [cytosol] + H+ [cytosol] → 3-Hydroxypropanoate [periplasm] + H+ [periplasm] | several | - | - | -
3OXOADPt LPAREN pp RPAREN | H+ [periplasm] + 3-Oxoadipate [periplasm] ⇌ H+ [cytosol] + 3-Oxoadipate [cytosol] | several | - | - | -
4 hydroxyphenylacetate transport in via proton symport periplasm | H+ [periplasm] + 4-Hydroxyphenylacetate [periplasm] → H+ [cytosol] + 4-Hydroxyphenylacetate [cytosol] | several | - | NZ_JVGP01000037_1_115 | -
N-acetyl-D-mannosamine transport via PTS  (periplasm) | Phosphoenolpyruvate [cytosol] + N-Acetyl-D-mannosamine [periplasm] → N-Acetyl-D-mannosamine 6-phosphate [cytosol] + Pyruvate [cytosol] | several | - | (NZ_JVGP01000036_1_17 and NZ_JVGP01000036_1_18) or (NZ_JVGP01000036_1_17 and NZ_JVGP01000036_1_18 and NZ_JVGP01000036_1_19) | -
Adenine transport via proton symport (reversible) (periplasm) | Adenine [periplasm] + H+ [periplasm] ⇌ Adenine [cytosol] + H+ [cytosol] | several | - | NZ_JVGP01000036_1_22 | -
D-alanyl-D-alanine (DalaDala) transport via ABC system (periplasm) | ATP [cytosol] + H2O [cytosol] + D-Alanyl-D-alanine [periplasm] → ADP [cytosol] + D-Alanyl-D-alanine [cytosol] + H+ [cytosol] + Phosphate [cytosol] | several | - | NZ_JVGP01000008_1_31 | -
L-arabinose transport via ABC system (periplasm) | ATP [cytosol] + H2O [cytosol] + L-Arabinose [periplasm] → ADP [cytosol] + L-Arabinose [cytosol] + H+ [cytosol] + Phosphate [cytosol] | several | 3.6.3.17 | NZ_JVGP01000029_1_46 | -
L-arabinose transport via proton symport (periplasm) | L-Arabinose [periplasm] + H+ [periplasm] ⇌ L-Arabinose [cytosol] + H+ [cytosol] | several | - | - | -
L-arginine transport via ABC system (periplasm) | ATP [cytosol] + H2O [cytosol] + L-Arginine [periplasm] → ADP [cytosol] + L-Arginine [cytosol] + H+ [cytosol] + Phosphate [cytosol] | several | 3.6.3.21 | NZ_JVGP01000013_1_42 or NZ_JVGP01000025_1_17 or NZ_JVGP01000037_1_255 or (NZ_JVGP01000029_1_78 and NZ_JVGP01000033_1_13) or (NZ_JVGP01000029_1_78 and NZ_JVGP01000037_1_255) | -
Arginine/agmatine antiport (periplasm) | Agmatine [cytosol] + L-Arginine [periplasm] ⇌ L-Arginine [cytosol] + Agmatine [periplasm] | several | - | NZ_JVGP01000008_1_78 | -
L-aspartate transport via ABC system (periplasm) | ATP [cytosol] + H2O [cytosol] + L-Aspartate [periplasm] → ADP [cytosol] + L-Aspartate [cytosol] + H+ [cytosol] + Phosphate [cytosol] | several | 3.6.3.21 | NZ_JVGP01000016_1_28 or NZ_JVGP01000029_1_77 | -
Calcium transport via ABC system (periplasm) | ATP [cytosol] + H2O [cytosol] + Calcium [periplasm] → ADP [cytosol] + Calcium [cytosol] + H+ [cytosol] + Phosphate [cytosol] | several | 3.6.3.8 | NZ_JVGP01000033_1_162 | -
Cellobiose transport via PEPPyr PTS | Phosphoenolpyruvate [cytosol] + Cellobiose [extracellular space] → Pyruvate [cytosol] + 6pgg c [cytosol] | several | - | (NZ_JVGP01000028_1_10 and NZ_JVGP01000029_1_26 and NZ_JVGP01000029_1_27) or (NZ_JVGP01000028_1_11 and NZ_JVGP01000029_1_26 and NZ_JVGP01000029_1_27) or (NZ_JVGP01000028_1_10 and NZ_JVGP01000028_1_12 and NZ_JVGP01000029_1_26 and NZ_JVGP01000029_1_27) | -
Choline transport via ABC system (periplasm) | ATP [cytosol] + H2O [cytosol] + Choline [periplasm] → ADP [cytosol] + Choline [cytosol] + H+ [cytosol] + Phosphate [cytosol] | several | - | NZ_JVGP01000016_1_28 or NZ_JVGP01000030_1_9 | -
L-carnitine transport via ABC system (periplasm) | ATP [cytosol] + H2O [cytosol] + L-Carnitine [periplasm] → ADP [cytosol] + L-Carnitine [cytosol] + H+ [cytosol] + Phosphate [cytosol] | several | - | NZ_JVGP01000018_1_25 or NZ_JVGP01000030_1_9 | -
L-carnitine outward transport (H+ antiport) | L-Carnitine [periplasm] + H+ [periplasm] ⇌ L-Carnitine [cytosol] + H+ [cytosol] | several | - | - | -
D-carnitine transport via ABC system (periplasm) | ATP [cytosol] + H2O [cytosol] + D-Carnitine [periplasm] → ADP [cytosol] + D-Carnitine [cytosol] + H+ [cytosol] + Phosphate [cytosol] | several | - | NZ_JVGP01000018_1_25 | -
D-carnitine outward transport (H+ antiport) | D-Carnitine [periplasm] + H+ [periplasm] ⇌ D-Carnitine [cytosol] + H+ [cytosol] | several | - | - | -
Copper transport via ABC system (periplasm) | ATP [cytosol] + H2O [cytosol] + Cu2+ [periplasm] → ADP [cytosol] + Cu2+ [cytosol] + H+ [cytosol] + Phosphate [cytosol] | several | 3.6.3.4 | NZ_JVGP01000016_1_75 | -
D-arabinose transport via proton antiport (periplasm) | H+ [periplasm] + D Arabinose [cytosol] → H+ [cytosol] + D Arabinose [periplasm] | several | - | NZ_JVGP01000033_1_18 | -
Iron (III) transport via ABC system (GTP) (periplasm) | GTP [cytosol] + H2O [cytosol] + Fe3+ [periplasm] → Fe3+ [cytosol] + GDP [cytosol] + H+ [cytosol] + Phosphate [cytosol] | several | - | NZ_JVGP01000033_1_178 | -
Fructose transport via PEP:Pyr PTS (f6p generating) (periplasm) | Phosphoenolpyruvate [cytosol] + D-Fructose [periplasm] → D-Fructose 6-phosphate [cytosol] + Pyruvate [cytosol] | several | - | (NZ_JVGP01000036_1_17 and NZ_JVGP01000036_1_18) or (NZ_JVGP01000036_1_17 and NZ_JVGP01000036_1_18 and NZ_JVGP01000036_1_19) | -
Sn-glycerol-3-phosphocholine transport via ABC system (periplasm) | ATP [cytosol] + H2O [cytosol] + Sn-Glycero-3-phosphocholine [periplasm] → ADP [cytosol] + Sn-Glycero-3-phosphocholine [cytosol] + H+ [cytosol] + Phosphate [cytosol] | several | - | NZ_JVGP01000012_1_68 | -
Sn-glycerol-3-phosphoethanolamine transport via ABC system (periplasm) | ATP [cytosol] + H2O [cytosol] + Sn-Glycero-3-phosphoethanolamine [periplasm] → ADP [cytosol] + Sn-Glycero-3-phosphoethanolamine [cytosol] + H+ [cytosol] + Phosphate [cytosol] | several | - | NZ_JVGP01000012_1_68 | -
Sn-glycerol-3-phosphoglycerol transport via ABC system (periplasm) | ATP [cytosol] + H2O [cytosol] + Glycerophosphoglycerol [periplasm] → ADP [cytosol] + Glycerophosphoglycerol [cytosol] + H+ [cytosol] + Phosphate [cytosol] | several | - | NZ_JVGP01000012_1_68 | -
Sn-glycerol-3-phosphoethanolamine transport via ABC system (periplasm) | ATP [cytosol] + H2O [cytosol] + Sn-Glycero-3-phospho-1-inositol [periplasm] → ADP [cytosol] + Sn-Glycero-3-phospho-1-inositol [cytosol] + H+ [cytosol] + Phosphate [cytosol] | several | - | NZ_JVGP01000012_1_68 | -
Sn-glycerol-3-phosphoserine transport via ABC system (periplasm) | ATP [cytosol] + H2O [cytosol] + Glycerophosphoserine [periplasm] → ADP [cytosol] + Glycerophosphoserine [cytosol] + H+ [cytosol] + Phosphate [cytosol] | several | - | NZ_JVGP01000012_1_68 | -
D-galactose transport via ABC system (periplasm) | ATP [cytosol] + H2O [cytosol] + D-Galactose [periplasm] → ADP [cytosol] + D-Galactose [cytosol] + H+ [cytosol] + Phosphate [cytosol] | several | 3.6.3.17 | NZ_JVGP01000013_1_64 or NZ_JVGP01000018_1_26 or (NZ_JVGP01000013_1_63 and NZ_JVGP01000013_1_64) | -
D-glucosamine transport via PEP:Pyr PTS (periplasm) | Phosphoenolpyruvate [cytosol] + D-Glucosamine [periplasm] → D-Glucosamine 6-phosphate [cytosol] + Pyruvate [cytosol] | several | - | (NZ_JVGP01000036_1_17 and NZ_JVGP01000036_1_18) or (NZ_JVGP01000036_1_17 and NZ_JVGP01000036_1_18 and NZ_JVGP01000036_1_19) | -
D-glucose transport via PEP:Pyr PTS (periplasm) | Phosphoenolpyruvate [cytosol] + D-Glucose [periplasm] → D-Glucose 6-phosphate [cytosol] + Pyruvate [cytosol] | several | - | (NZ_JVGP01000036_1_17 and NZ_JVGP01000036_1_18) or (NZ_JVGP01000036_1_17 and NZ_JVGP01000036_1_18 and NZ_JVGP01000036_1_19) | -
L-glutamate transport via ABC system (periplasm) | ATP [cytosol] + H2O [cytosol] + L-Glutamate [periplasm] → ADP [cytosol] + L-Glutamate [cytosol] + H+ [cytosol] + Phosphate [cytosol] | several | 3.6.3.21 | NZ_JVGP01000016_1_28 or NZ_JVGP01000029_1_77 | -
Sn-Glycerol 3-phosphate transport via ABC system (periplasm) | ATP [cytosol] + H2O [cytosol] + Glycerol 3-phosphate [periplasm] → ADP [cytosol] + Glycerol 3-phosphate [cytosol] + H+ [cytosol] + Phosphate [cytosol] | several | 3.6.3.20 | NZ_JVGP01000012_1_68 | -
Glycerol transport via channel (periplasm) | Glycerol [cytosol] ⇌ Glycerol [periplasm] | several | - | none (spontaneous) | -
H2O transport via diffusion (periplasm) | H2O [periplasm] ⇌ H2O [cytosol] | several | - | none (spontaneous) | -
H2s transport (periplasm) | Hydrogen sulfide [cytosol] → Hydrogen sulfide [periplasm] | several | - | none (spontaneous) | -
L-histidine transport via ABC system (periplasm) | ATP [cytosol] + H2O [cytosol] + L-Histidine [periplasm] → ADP [cytosol] + H+ [cytosol] + L-Histidine [cytosol] + Phosphate [cytosol] | several | 3.6.3.21 | NZ_JVGP01000013_1_42 or NZ_JVGP01000025_1_17 or NZ_JVGP01000033_1_13 or NZ_JVGP01000037_1_255 | -
L-isoleucine transport via ABC system (periplasm) | ATP [cytosol] + H2O [cytosol] + L-Isoleucine [periplasm] → ADP [cytosol] + H+ [cytosol] + L-Isoleucine [cytosol] + Phosphate [cytosol] | several | - | NZ_JVGP01000033_1_147 or (NZ_JVGP01000033_1_143 and NZ_JVGP01000033_1_147) or (NZ_JVGP01000033_1_145 and NZ_JVGP01000033_1_146 and NZ_JVGP01000033_1_147) or (NZ_JVGP01000033_1_143 and NZ_JVGP01000033_1_145 and NZ_JVGP01000033_1_146 and NZ_JVGP01000033_1_147) | -
L-isoleucine reversible transport via proton symport (periplasm) | H+ [periplasm] + L-Isoleucine [periplasm] ⇌ H+ [cytosol] + L-Isoleucine [cytosol] | several | - | - | -
L-leucine transport via ABC system (periplasm) | ATP [cytosol] + H2O [cytosol] + L-Leucine [periplasm] → ADP [cytosol] + H+ [cytosol] + L-Leucine [cytosol] + Phosphate [cytosol] | several | - | NZ_JVGP01000033_1_13 or NZ_JVGP01000033_1_147 or (NZ_JVGP01000033_1_143 and NZ_JVGP01000033_1_147) or (NZ_JVGP01000033_1_145 and NZ_JVGP01000033_1_146 and NZ_JVGP01000033_1_147) or (NZ_JVGP01000033_1_143 and NZ_JVGP01000033_1_145 and NZ_JVGP01000033_1_146 and NZ_JVGP01000033_1_147) | -
L-lysine transport via ABC system (periplasm) | ATP [cytosol] + H2O [cytosol] + L-Lysine [periplasm] → ADP [cytosol] + H+ [cytosol] + L-Lysine [cytosol] + Phosphate [cytosol] | several | 3.6.3.21 | NZ_JVGP01000013_1_42 or NZ_JVGP01000013_1_90 or NZ_JVGP01000025_1_17 or NZ_JVGP01000033_1_126 or NZ_JVGP01000037_1_255 or (NZ_JVGP01000029_1_78 and NZ_JVGP01000033_1_13) or (NZ_JVGP01000029_1_78 and NZ_JVGP01000037_1_255) | -
D-mannose transport via PEP:Pyr PTS (periplasm) | Phosphoenolpyruvate [cytosol] + D-Mannose [periplasm] → D-Mannose 6-phosphate [cytosol] + Pyruvate [cytosol] | several | - | (NZ_JVGP01000036_1_17 and NZ_JVGP01000036_1_18) or (NZ_JVGP01000036_1_17 and NZ_JVGP01000036_1_18 and NZ_JVGP01000036_1_19) | -
Manganese (Mn+2) transport in via proton symport (periplasm) | H+ [periplasm] + Mn2+ [periplasm] → H+ [cytosol] + Mn2+ [cytosol] | several | - | NZ_JVGP01000027_1_11 | -
Nitrate transport via ABC system (periplasm) | ATP [cytosol] + H2O [cytosol] + Nitrate [periplasm] → ADP [cytosol] + H+ [cytosol] + Nitrate [cytosol] + Phosphate [cytosol] | several | 3.6.3.26 | NZ_JVGP01000016_1_28 | -
Ornithine transport via ABC system (periplasm) | ATP [cytosol] + H2O [cytosol] + Ornithine [periplasm] → ADP [cytosol] + H+ [cytosol] + Ornithine [cytosol] + Phosphate [cytosol] | several | 3.6.3.21 | NZ_JVGP01000025_1_17 or NZ_JVGP01000037_1_255 or (NZ_JVGP01000029_1_78 and NZ_JVGP01000033_1_13) or (NZ_JVGP01000029_1_78 and NZ_JVGP01000037_1_255) | -
Phosphatidate transport via ABC system (n-C12:0, periplasm) | ATP [cytosol] + H2O [cytosol] + 1,2-didodecanoyl-sn-glycerol 3-phosphate [cytosol] → ADP [cytosol] + H+ [cytosol] + Phosphate [cytosol] + 1,2-didodecanoyl-sn-glycerol 3-phosphate [periplasm] | several | - | NZ_JVGP01000033_1_25 or NZ_JVGP01000037_1_56 | -
Phosphatidate transport via ABC system (n-C14:0, periplasm) | ATP [cytosol] + H2O [cytosol] + 1,2-ditetradecanoyl-sn-glycerol 3-phosphate [cytosol] → ADP [cytosol] + H+ [cytosol] + Phosphate [cytosol] + 1,2-ditetradecanoyl-sn-glycerol 3-phosphate [periplasm] | several | - | NZ_JVGP01000033_1_25 or NZ_JVGP01000037_1_56 | -
Phosphatidate transport via ABC system (n-C14:1, periplasm) | ATP [cytosol] + H2O [cytosol] + 1,2-ditetradec-7-enoyl-sn-glycerol 3-phosphate [cytosol] → ADP [cytosol] + H+ [cytosol] + Phosphate [cytosol] + 1,2-ditetradec-7-enoyl-sn-glycerol 3-phosphate [periplasm] | several | - | NZ_JVGP01000033_1_25 or NZ_JVGP01000037_1_56 | -
Phosphatidate transport via ABC system (n-C16:0, periplasm) | ATP [cytosol] + H2O [cytosol] + 1,2-dihexadecanoyl-sn-glycerol 3-phosphate [cytosol] → ADP [cytosol] + H+ [cytosol] + Phosphate [cytosol] + 1,2-dihexadecanoyl-sn-glycerol 3-phosphate [periplasm] | several | - | NZ_JVGP01000033_1_25 or NZ_JVGP01000037_1_56 | -
Phosphatidate transport via ABC system (n-C16:1, periplasm) | ATP [cytosol] + H2O [cytosol] + 1,2-dihexadec-9-enoyl-sn-glycerol 3-phosphate [cytosol] → ADP [cytosol] + H+ [cytosol] + Phosphate [cytosol] + 1,2-dihexadec-9-enoyl-sn-glycerol 3-phosphate [periplasm] | several | - | NZ_JVGP01000033_1_25 or NZ_JVGP01000037_1_56 | -
Phosphatidate transport via ABC system (n-C18:0, periplasm) | ATP [cytosol] + H2O [cytosol] + 1,2-dioctadecanoyl-sn-glycerol 3-phosphate [cytosol] → ADP [cytosol] + H+ [cytosol] + Phosphate [cytosol] + 1,2-dioctadecanoyl-sn-glycerol 3-phosphate [periplasm] | several | - | NZ_JVGP01000033_1_25 or NZ_JVGP01000037_1_56 | -
Phosphatidate transport via ABC system (n-C18:1, periplasm) | ATP [cytosol] + H2O [cytosol] + 1,2-dioctadec-11-enoyl-sn-glycerol 3-phosphate [cytosol] → ADP [cytosol] + H+ [cytosol] + Phosphate [cytosol] + 1,2-dioctadec-11-enoyl-sn-glycerol 3-phosphate [periplasm] | several | - | NZ_JVGP01000033_1_25 or NZ_JVGP01000037_1_56 | -
Phenylacetic acid transport via sodium symport MSF | Sodium [periplasm] + Phenylacetic acid [periplasm] ⇌ Sodium [cytosol] + Phenylacetic acid [cytosol] | several | - | - | -
Phosphatidylethanolamine transport via ABC system (n-C12:0, periplasm) | ATP [cytosol] + H2O [cytosol] + Phosphatidylethanolamine (didodecanoyl, n-C12:0) [cytosol] → ADP [cytosol] + H+ [cytosol] + Phosphate [cytosol] + Phosphatidylethanolamine (didodecanoyl, n-C12:0) [periplasm] | several | - | NZ_JVGP01000033_1_25 or NZ_JVGP01000037_1_55 or NZ_JVGP01000037_1_56 | -
Phosphatidylethanolamine transport via ABC system (n-C14:0, periplasm) | ATP [cytosol] + H2O [cytosol] + Phosphatidylethanolamine (ditetradecanoyl, n-C14:0) [cytosol] → ADP [cytosol] + H+ [cytosol] + Phosphate [cytosol] + Phosphatidylethanolamine (ditetradecanoyl, n-C14:0) [periplasm] | several | - | NZ_JVGP01000033_1_25 or NZ_JVGP01000037_1_56 | -
Phosphatidylethanolamine transport via ABC system (n-C14:1, periplasm) | ATP [cytosol] + H2O [cytosol] + Phosphatidylethanolamine (ditetradec-7-enoyl, n-C14:1) [cytosol] → ADP [cytosol] + H+ [cytosol] + Phosphate [cytosol] + Phosphatidylethanolamine (ditetradec-7-enoyl, n-C14:1) [periplasm] | several | - | NZ_JVGP01000033_1_25 or NZ_JVGP01000037_1_56 | -
Phosphatidylethanolamine transport via ABC system (n-C16:0, periplasm) | ATP [cytosol] + H2O [cytosol] + Phosphatidylethanolamine (dihexadecanoyl, n-C16:0) [cytosol] → ADP [cytosol] + H+ [cytosol] + Phosphate [cytosol] + Phosphatidylethanolamine (dihexadecanoyl, n-C16:0) [periplasm] | several | - | NZ_JVGP01000033_1_25 or NZ_JVGP01000037_1_55 or NZ_JVGP01000037_1_56 | -
Phosphatidylethanolamine transport via ABC system (n-C18:0, periplasm) | ATP [cytosol] + H2O [cytosol] + Phosphatidylethanolamine (dioctadecanoyl, n-C18:0) [cytosol] → ADP [cytosol] + H+ [cytosol] + Phosphate [cytosol] + Phosphatidylethanolamine (dioctadecanoyl, n-C18:0) [periplasm] | several | - | NZ_JVGP01000033_1_25 or NZ_JVGP01000037_1_55 or NZ_JVGP01000037_1_56 | -
Phosphatidylethanolamine transport via ABC system (n-C18:1, periplasm) | ATP [cytosol] + H2O [cytosol] + Phosphatidylethanolamine (dioctadec-11-enoyl, n-C18:1) [cytosol] → ADP [cytosol] + H+ [cytosol] + Phosphate [cytosol] + Phosphatidylethanolamine (dioctadec-11-enoyl, n-C18:1) [periplasm] | several | - | NZ_JVGP01000033_1_25 or NZ_JVGP01000037_1_55 or NZ_JVGP01000037_1_56 | -
Phosphatidylglycerol transport via ABC system (n-C12:0, periplasm) | ATP [cytosol] + H2O [cytosol] + Phosphatidylglycerol (didodecanoyl, n-C12:0) [cytosol] → ADP [cytosol] + H+ [cytosol] + Phosphate [cytosol] + Phosphatidylglycerol (didodecanoyl, n-C12:0) [periplasm] | several | - | NZ_JVGP01000033_1_25 or NZ_JVGP01000037_1_56 | -
Phosphatidylglycerol transport via ABC system (n-C14:0, periplasm) | ATP [cytosol] + H2O [cytosol] + Phosphatidylglycerol (ditetradecanoyl, n-C14:0) [cytosol] → ADP [cytosol] + H+ [cytosol] + Phosphate [cytosol] + Phosphatidylglycerol (ditetradecanoyl, n-C14:0) [periplasm] | several | - | NZ_JVGP01000033_1_25 or NZ_JVGP01000037_1_56 | -
Phosphatidylglycerol transport via ABC system (n-C14:1, periplasm) | ATP [cytosol] + H2O [cytosol] + Phosphatidylglycerol (ditetradec-7-enoyl, n-C14:1) [cytosol] → ADP [cytosol] + H+ [cytosol] + Phosphate [cytosol] + Phosphatidylglycerol (ditetradec-7-enoyl, n-C14:1) [periplasm] | several | - | NZ_JVGP01000033_1_25 or NZ_JVGP01000037_1_56 | -
Phosphatidylglycerol transport via ABC system (n-C16:0, periplasm) | ATP [cytosol] + H2O [cytosol] + Phosphatidylglycerol (dihexadecanoyl, n-C16:0) [cytosol] → ADP [cytosol] + H+ [cytosol] + Phosphate [cytosol] + Phosphatidylglycerol (dihexadecanoyl, n-C16:0) [periplasm] | several | - | NZ_JVGP01000033_1_25 or NZ_JVGP01000037_1_56 | -
Phosphatidylglycerol transport via ABC system (n-C16:1, periplasm) | ATP [cytosol] + H2O [cytosol] + Phosphatidylglycerol (dihexadec-9-enoyl, n-C16:1) [cytosol] → ADP [cytosol] + H+ [cytosol] + Phosphate [cytosol] + Phosphatidylglycerol (dihexadec-9-enoyl, n-C16:1) [periplasm] | several | - | NZ_JVGP01000033_1_25 or NZ_JVGP01000037_1_56 | -
Phosphatidylglycerol transport via ABC system (n-C18:0, periplasm) | ATP [cytosol] + H2O [cytosol] + Phosphatidylglycerol (dioctadecanoyl, n-C18:0) [cytosol] → ADP [cytosol] + H+ [cytosol] + Phosphate [cytosol] + Phosphatidylglycerol (dioctadecanoyl, n-C18:0) [periplasm] | several | - | NZ_JVGP01000033_1_25 or NZ_JVGP01000037_1_56 | -
Phosphatidylglycerol transport via ABC system (n-C18:1, periplasm) | ATP [cytosol] + H2O [cytosol] + Phosphatidylglycerol (dioctadec-11-enoyl, n-C18:1) [cytosol] → ADP [cytosol] + H+ [cytosol] + Phosphate [cytosol] + Phosphatidylglycerol (dioctadec-11-enoyl, n-C18:1) [periplasm] | several | - | NZ_JVGP01000033_1_25 or NZ_JVGP01000037_1_56 | -
Phosphatidylglycerophosphate transport via ABC system (n-C12:0, periplasm) | ATP [cytosol] + H2O [cytosol] + Phosphatidylglycerophosphate (didodecanoyl, n-C12:0) [cytosol] → ADP [cytosol] + H+ [cytosol] + Phosphate [cytosol] + Phosphatidylglycerophosphate (didodecanoyl, n-C12:0) [periplasm] | several | - | NZ_JVGP01000033_1_25 or NZ_JVGP01000037_1_55 or NZ_JVGP01000037_1_56 | -
Phosphatidylglycerophosphate transport via ABC system (n-C14:0, periplasm) | ATP [cytosol] + H2O [cytosol] + Phosphatidylglycerophosphate (ditetradecanoyl, n-C14:0) [cytosol] → ADP [cytosol] + H+ [cytosol] + Phosphate [cytosol] + Phosphatidylglycerophosphate (ditetradecanoyl, n-C14:0) [periplasm] | several | - | NZ_JVGP01000033_1_25 or NZ_JVGP01000037_1_56 | -
Phosphatidylglycerophosphate transport via ABC system (n-C14:1, periplasm) | ATP [cytosol] + H2O [cytosol] + Phosphatidylglycerophosphate (ditetradec-7-enoyl, n-C14:1) [cytosol] → ADP [cytosol] + H+ [cytosol] + Phosphate [cytosol] + Phosphatidylglycerophosphate (ditetradec-7-enoyl, n-C14:1) [periplasm] | several | - | NZ_JVGP01000033_1_25 or NZ_JVGP01000037_1_56 | -
Phosphatidylglycerophosphate transport via ABC system (n-C16:0, periplasm) | ATP [cytosol] + H2O [cytosol] + Phosphatidylglycerophosphate (dihexadecanoyl, n-C16:0) [cytosol] → ADP [cytosol] + H+ [cytosol] + Phosphate [cytosol] + Phosphatidylglycerophosphate (dihexadecanoyl, n-C16:0) [periplasm] | several | - | NZ_JVGP01000033_1_25 or NZ_JVGP01000037_1_55 or NZ_JVGP01000037_1_56 | -
Phosphatidylglycerophosphate transport via ABC system (n-C16:1, periplasm) | ATP [cytosol] + H2O [cytosol] + Phosphatidylglycerophosphate (dihexadec-9-enoyl, n-C16:1) [cytosol] → ADP [cytosol] + H+ [cytosol] + Phosphate [cytosol] + Phosphatidylglycerophosphate (dihexadec-9-enoyl, n-C16:1) [periplasm] | several | - | NZ_JVGP01000033_1_25 or NZ_JVGP01000037_1_55 or NZ_JVGP01000037_1_56 | -
Phosphatidylglycerophosphate transport via ABC system (n-C18:0, periplasm) | ATP [cytosol] + H2O [cytosol] + Phosphatidylglycerophosphate (dioctadecanoyl, n-C18:0) [cytosol] → ADP [cytosol] + H+ [cytosol] + Phosphate [cytosol] + Phosphatidylglycerophosphate (dioctadecanoyl, n-C18:0) [periplasm] | several | - | NZ_JVGP01000033_1_25 or NZ_JVGP01000037_1_55 or NZ_JVGP01000037_1_56 | -
Phosphatidylglycerophosphate transport via ABC system (n-C18:1, periplasm) | ATP [cytosol] + H2O [cytosol] + Phosphatidylglycerophosphate (dioctadec-11-enoyl, n-C18:1) [cytosol] → ADP [cytosol] + H+ [cytosol] + Phosphate [cytosol] + Phosphatidylglycerophosphate (dioctadec-11-enoyl, n-C18:1) [periplasm] | several | - | NZ_JVGP01000033_1_25 or NZ_JVGP01000037_1_55 or NZ_JVGP01000037_1_56 | -
Protoheme transport via ABC system (periplasm) | ATP [cytosol] + H2O [cytosol] + Protoheme [cytosol] → ADP [cytosol] + H+ [cytosol] + Phosphate [cytosol] + Protoheme [periplasm] | several | 3.6.3.41 | NZ_JVGP01000035_1_94 | -
L-proline transport via ABC system (periplasm) | ATP [cytosol] + H2O [cytosol] + L-Proline [periplasm] → ADP [cytosol] + H+ [cytosol] + Phosphate [cytosol] + L-Proline [cytosol] | several | - | NZ_JVGP01000018_1_25 or NZ_JVGP01000030_1_9 or NZ_JVGP01000033_1_13 | -
L-proline reversible transport via proton symport (periplasm) | H+ [periplasm] + L-Proline [periplasm] ⇌ H+ [cytosol] + L-Proline [cytosol] | several | - | - | -
Putrescine transport via ABC system (periplasm) | ATP [cytosol] + H2O [cytosol] + Putrescine [periplasm] → ADP [cytosol] + H+ [cytosol] + Phosphate [cytosol] + Putrescine [cytosol] | several | 3.6.3.31 | NZ_JVGP01000008_1_45 or NZ_JVGP01000016_1_28 or NZ_JVGP01000018_1_25 or NZ_JVGP01000033_1_126 or NZ_JVGP01000037_1_255 | -
D-ribose transport via ABC system (periplasm) | ATP [cytosol] + H2O [cytosol] + D-Ribose [periplasm] → ADP [cytosol] + H+ [cytosol] + Phosphate [cytosol] + D-Ribose [cytosol] | several | 3.6.3.17 | NZ_JVGP01000013_1_63 or NZ_JVGP01000013_1_64 or NZ_JVGP01000013_1_90 or NZ_JVGP01000018_1_26 or (NZ_JVGP01000012_1_70 and NZ_JVGP01000013_1_90) or (NZ_JVGP01000013_1_63 and NZ_JVGP01000013_1_64) or (NZ_JVGP01000012_1_70 and NZ_JVGP01000013_1_64 and NZ_JVGP01000018_1_26) or (NZ_JVGP01000012_1_70 and NZ_JVGP01000013_1_90 and NZ_JVGP01000018_1_26) | -
Salicin transport via PEPPyr  periplasm | Phosphoenolpyruvate [cytosol] + Salicin [periplasm] → Pyruvate [cytosol] + Salicin 6-phosphate [cytosol] | several | - | (NZ_JVGP01000008_1_61 and NZ_JVGP01000012_1_27 and NZ_JVGP01000028_1_11) or (NZ_JVGP01000012_1_27 and NZ_JVGP01000028_1_11 and NZ_JVGP01000028_1_12) | -
L-serine via sodium symport (periplasm) | Sodium [periplasm] + L-Serine [periplasm] → Sodium [cytosol] + L-Serine [cytosol] | several | - | NZ_JVGP01000008_1_17 | -
Sulfite transport via ABC system (periplasm) | ATP [cytosol] + H2O [cytosol] + Sulfite [periplasm] → ADP [cytosol] + H+ [cytosol] + Phosphate [cytosol] + Sulfite [cytosol] | several | - | NZ_JVGP01000019_1_68 | -
Sucrose transport via PEP:Pyr  (periplasm) | Phosphoenolpyruvate [cytosol] + Sucrose [periplasm] → Pyruvate [cytosol] + Sucrose 6-phosphate [cytosol] | several | - | NZ_JVGP01000033_1_20 | -
L-threonine transport via ABC system (periplasm) | ATP [cytosol] + H2O [cytosol] + L-Threonine [periplasm] → ADP [cytosol] + H+ [cytosol] + Phosphate [cytosol] + L-Threonine [cytosol] | several | - | (NZ_JVGP01000033_1_145 and NZ_JVGP01000033_1_146 and NZ_JVGP01000033_1_147) or (NZ_JVGP01000033_1_143 and NZ_JVGP01000033_1_145 and NZ_JVGP01000033_1_146 and NZ_JVGP01000033_1_147) | -
L-threonine  via sodium symport (periplasm) | Sodium [periplasm] + L-Threonine [periplasm] → Sodium [cytosol] + L-Threonine [cytosol] | several | - | NZ_JVGP01000008_1_17 | -
Urea transport via facilitate diffusion (periplasm) | Urea [periplasm] ⇌ Urea [cytosol] | several | - | - | -
Uridine transport in via proton symport (periplasm) | H+ [periplasm] + Uridine [periplasm] ⇌ H+ [cytosol] + Uridine [cytosol] | several | - | - | -
L-valine transport via ABC system (periplasm) | ATP [cytosol] + H2O [cytosol] + L-Valine [periplasm] → ADP [cytosol] + H+ [cytosol] + Phosphate [cytosol] + L-Valine [cytosol] | several | - | NZ_JVGP01000033_1_147 or (NZ_JVGP01000033_1_143 and NZ_JVGP01000033_1_147) or (NZ_JVGP01000033_1_145 and NZ_JVGP01000033_1_146 and NZ_JVGP01000033_1_147) or (NZ_JVGP01000033_1_143 and NZ_JVGP01000033_1_145 and NZ_JVGP01000033_1_146 and NZ_JVGP01000033_1_147) | -
L-valine reversible transport via proton symport (periplasm) | H+ [periplasm] + L-Valine [periplasm] ⇌ H+ [cytosol] + L-Valine [cytosol] | several | - | NZ_JVGP01000022_1_42 | -
Cadmium (Cd+2) transport out via proton antiport (periplasm) | Cadmium [cytosol] + H+ [periplasm] + Potassium [periplasm] → H+ [cytosol] + Potassium [cytosol] + Cadmium [periplasm] | several | - | NZ_JVGP01000013_1_280 or NZ_JVGP01000027_1_32 or (NZ_JVGP01000013_1_280 and NZ_JVGP01000027_1_32) | -
Ammonium transport out via K+ antiport (periplasm) | Potassium [cytosol] + Ammonium [periplasm] → Ammonium [cytosol] + Potassium [periplasm] | several | - | - | -
Cobalt transport out via proton antiporter (periplasm) | Co2+ [cytosol] + H+ [periplasm] + Potassium [periplasm] → H+ [cytosol] + Potassium [cytosol] + Co2+ [periplasm] | several | - | NZ_JVGP01000013_1_280 or NZ_JVGP01000027_1_32 or (NZ_JVGP01000013_1_280 and NZ_JVGP01000027_1_32) | -
Iron(II) transport out via antiport (periplasm) | Fe2+ [cytosol] + H+ [periplasm] + Potassium [periplasm] → H+ [cytosol] + Potassium [cytosol] + Fe2+ [periplasm] | several | - | NZ_JVGP01000013_1_280 or NZ_JVGP01000027_1_32 or (NZ_JVGP01000013_1_280 and NZ_JVGP01000027_1_32) | -
Iron (II) transport via ABC system (GTP) (periplasm) | GTP [cytosol] + H2O [cytosol] + Fe2+ [periplasm] → Fe2+ [cytosol] + GDP [cytosol] + H+ [cytosol] + Phosphate [cytosol] | several | - | NZ_JVGP01000033_1_178 | -
Nickel transport out via antiport (periplasm) | Nickel [cytosol] + H+ [periplasm] + Potassium [periplasm] → H+ [cytosol] + Potassium [cytosol] + Nickel [periplasm] | several | - | NZ_JVGP01000013_1_280 or NZ_JVGP01000027_1_32 or (NZ_JVGP01000013_1_280 and NZ_JVGP01000027_1_32) | -
Zinc transport out via antiport (periplasm) | Zinc [cytosol] + H+ [periplasm] + Potassium [periplasm] → H+ [cytosol] + Potassium [cytosol] + Zinc [periplasm] | several | - | NZ_JVGP01000013_1_280 or NZ_JVGP01000027_1_32 or (NZ_JVGP01000013_1_280 and NZ_JVGP01000027_1_32) | -
Chromate transport via ABC system (periplasm) | ATP [cytosol] + H2O [cytosol] + Chromate [periplasm] → ADP [cytosol] + H+ [cytosol] + Phosphate [cytosol] + Chromate [cytosol] | several | - | NZ_JVGP01000019_1_68 | -
Chromate transport out via proton antiport (cytoplasm to periplasm) | H+ [periplasm] + Chromate [cytosol] → H+ [cytosol] + Chromate [periplasm] | several | - | - | -
L-cysteine export via ABC system (cytoplasm to periplasm) | ATP [cytosol] + L-Cysteine [cytosol] + H2O [cytosol] → ADP [cytosol] + H+ [cytosol] + Phosphate [cytosol] + L-Cysteine [periplasm] | several | 3.6.3.21 | NZ_JVGP01000037_1_36 | -
L-cysteine uptake via ABC system (periplasm) | ATP [cytosol] + H2O [cytosol] + L-Cysteine [periplasm] → ADP [cytosol] + L-Cysteine [cytosol] + H+ [cytosol] + Phosphate [cytosol] | several | 3.6.3.21 | NZ_JVGP01000029_1_78 and NZ_JVGP01000030_1_24 and NZ_JVGP01000036_1_52 | -
Glutathione export via ABC system (cytoplasm to periplasm) | ATP [cytosol] + Reduced glutathione [cytosol] + H2O [cytosol] → ADP [cytosol] + H+ [cytosol] + Phosphate [cytosol] + Reduced glutathione [periplasm] | several | - | NZ_JVGP01000013_1_57 or NZ_JVGP01000037_1_36 | -
Reduced glutathione via ABC system (periplasm) | ATP [cytosol] + H2O [cytosol] + Reduced glutathione [periplasm] → ADP [cytosol] + Reduced glutathione [cytosol] + H+ [cytosol] + Phosphate [cytosol] | several | - | NZ_JVGP01000008_1_30 and NZ_JVGP01000008_1_33 | -
Spermidine transport via ABC system (periplasm) | ATP [cytosol] + H2O [cytosol] + Spermidine [periplasm] → ADP [cytosol] + H+ [cytosol] + Phosphate [cytosol] + Spermidine [cytosol] | several | 3.6.3.31 | NZ_JVGP01000016_1_28 or NZ_JVGP01000018_1_25 or NZ_JVGP01000033_1_126 or NZ_JVGP01000037_1_255 | -
Spermidine transport out via proton antiport (periplasm) | Spermidine [cytosol] + H+ [periplasm] → H+ [cytosol] + Spermidine [periplasm] | several | - | NZ_JVGP01000016_1_7 | -